Organism: Homo sapiens
Category: Metabolic

## Summary
A triglyceride (TG, triacylglycerol, TAG, or triacylglyceride) is an ester derived from glycerol and three fatty acids. Triglycerides are the main constituents of body fat in humans and other animals, as well as vegetable fat. They are also present in the blood to enable the bidirectional transference of adipose fat and blood glucose from the liver, and are a major component of human skin oils. (Wikipedia) De novo biosynthesis of triglycerides is also known as the phosphatidic acid pathway, and it is mainly associated with the liver and adipose tissue. All membrane-localized enzymes are coloured dark green in the image. First, dihydroxyacetone phosphate (or glycerone phosphate) from glycolysis is used by the cytosolic enzyme glycerol-3-phosphate dehydrogenase [NAD(+)] to synthesize sn-glycerol 3-phosphate. Second, the mitochondrial outer membrane enzyme glycerol-3-phosphate acyltransferase esterifies an acyl-group to the sn-1 position of sn-glycerol 3-phosphate to form 1-acyl-sn-glycerol 3-phosphate (lysophosphatidic acid or LPA). The next three steps are localized to the endoplasmic reticulum membrane. The enzyme 1-acyl-sn-glycerol-3-phosphate acyltransferase converts LPA into phosphatidic acid (1,2-diacyl-sn-glycerol 3-phosphate) by esterifying an acyl-group to the sn-2 position of the glycerol backbone. Next, magnesium-dependent phosphatidate phosphatase catalyzes the conversion of phosphatidic acid into diacylglycerol. Last, the enzyme diacylglycerol O-acyltransferase synthesizes triacylglycerol from diacylglycerol and a fatty acyl-CoA.

## Reactions
1. NADH + Dihydroxyacetone phosphate + Hydrogen Ion => NAD + Glycerol 3-phosphate; enzyme: Glycerol-3-phosphate dehydrogenase [NAD(+)], cytoplasmic (GPD1)
2. Eicosadienoyl-CoA + Glycerol 3-phosphate => Coenzyme A + LPA(20:2(11Z,14Z)/0:0); enzyme: Glycerol-3-phosphate acyltransferase 1, mitochondrial (GPAM)
3. Arachidonyl-CoA + LPA(20:2(11Z,14Z)/0:0) => Coenzyme A + PA(20:2(11Z,14Z)/20:4(5Z,8Z,11Z,14Z)); enzyme: 1-acyl-sn-glycerol-3-phosphate acyltransferase alpha (AGPAT1)
4. Water + PA(20:2(11Z,14Z)/20:4(5Z,8Z,11Z,14Z)) => DG(20:2(11Z,14Z)/20:4(5Z,8Z,11Z,14Z)/0:0) + Phosphate; enzyme: Phosphatidate phosphatase LPIN1 (LPIN1)
5. DG(20:2(11Z,14Z)/20:4(5Z,8Z,11Z,14Z)/0:0) + Docosadienoyl-CoA => Coenzyme A + TG(20:2(11Z,14Z)/20:4(5Z,8Z,11Z,14Z)/22:2(13Z,16Z)); enzyme: Diacylglycerol O-acyltransferase 1 (DGAT1)

## Linked pathways
Glycolysis via Dihydroxyacetone phosphate

## Proteins
Glycerol-3-phosphate acyltransferase 1, mitochondrial (GPAM, Q9HCL2); Glycerol-3-phosphate dehydrogenase [NAD(+)], cytoplasmic (GPD1, P21695); 1-acyl-sn-glycerol-3-phosphate acyltransferase alpha (AGPAT1, Q99943); Diacylglycerol O-acyltransferase 1 (DGAT1, O75907); Phosphatidate phosphatase LPIN1 (LPIN1, Q14693)

## Metabolites
Arachidonyl-CoA; Coenzyme A; DG(20:2(11Z,14Z)/20:4(5Z,8Z,11Z,14Z)/0:0); Dihydroxyacetone phosphate; Docosadienoyl-CoA; Eicosadienoyl-CoA; Glycerol 3-phosphate; Hydrogen Ion; LPA(20:2(11Z,14Z)/0:0); NAD; NADH; PA(20:2(11Z,14Z)/20:4(5Z,8Z,11Z,14Z)); Phosphate; TG(20:2(11Z,14Z)/20:4(5Z,8Z,11Z,14Z)/22:2(13Z,16Z)); Water

## References
PMID 18238778, PMID 21873652, PMID 16214399, PMID 8944226, PMID 24549054, PMID 7772607, PMID 14702039, PMID 17974005

Pathway: De Novo Triacylglycerol Biosynthesis TG(20:2(11Z,14Z)/20:4(5Z,8Z,11Z,14Z)/22:2(13Z,16Z)) (SMP0034719, PW035621)